Glycine, serine and threonine metabolism in an organism or community that the file does not name
Subsystem of bin_41 (hariszaf/microbetag), a genome-scale metabolic model of an organism or community that the file does not name. It holds 4 reactions and 6 genes.
The model file names no subsystems; reactions are grouped by the subsystem or pathway that their identifiers have in BiGG, VMH, KEGG or MetaCyc, so a group may be only a fragment of its pathway.

- Betaine aldehyde + FAD + H2O -> FADH2 + Glycine betaine + H+ in the cytosol. BEF, encoded by bin_41_peg_5569.
- Glycine + H+ + Lipoylprotein S2X -> S Aminomethyldihydrolipoylprotein CH6NS2X + CO2 in the cytosol. Glycine-cleavage complex (EC 1.4.4.2), encoded by bin_41_peg_2597 or (bin_41_peg_2597 and bin_41_peg_2599).
- 2-Oxobutanoate + CoA + NAD+ -> CO2 + NADH + Propanoyl-CoA in the cytosol. 2-Oxobutanoate dehydrogenase, cytosolic, encoded by bin_41_peg_2588 and bin_41_peg_7712.
- L-Serine <-> D-Serine in the cytosol. Serine racemase (EC 5.1.1.10, 5.1.1.18), encoded by bin_41_peg_5758.

Genes: bin_41_peg_5569, bin_41_peg_2597, bin_41_peg_2599, bin_41_peg_2588, bin_41_peg_7712, bin_41_peg_5758